One subsystem of output (mishakula-group/BioEMMA_article), a genome-scale metabolic model of an organism or community that the file does not name: 7 reactions and 5 genes.

reaction | equation | compartment | EC | gene rule | PMID
D-glucose-6-phosphate aldose-ketose-isomerase | D-glucose-6-phosphate <-> D-fructose-6-phosphate | cytosol | 5.3.1.9 | BJKHBEAE_00894 or BJKHBEAE_01707 | -
D-mannose-6-phosphate aldose-ketose-isomerase | D-mannose-6-phosphate <-> D-fructose-6-phosphate | cytosol | 5.3.1.8 | BJKHBEAE_00380 or BJKHBEAE_03281 | -
beta-D-Glucose 6-phosphate ketol-isomerase | beta-D-Glucose 6-phosphate <-> D-fructose-6-phosphate | cytosol | 5.3.1.9 | BJKHBEAE_00894 or BJKHBEAE_01707 | -
ATP:D-mannose 6-phosphotransferase | ATP + D-Mannose -> H+ + ADP + D-mannose-6-phosphate | cytosol | 2.7.1.1, 2.7.1.2 | BJKHBEAE_00916 | -
D-mannose-6-phosphate aldose-ketose-isomerase | D-mannose-6-phosphate <-> 6-O-phosphonato-beta-D-fructofuranose | cytosol | 5.3.1.8 | BJKHBEAE_00380 or BJKHBEAE_03281 | -
alpha-D-Glucose 6-phosphate ketol-isomerase | 6-O-phosphonato-alpha-D-glucopyranose <-> 6-O-phosphonato-beta-D-fructofuranose | cytosol | 5.3.1.9 | BJKHBEAE_00894 or BJKHBEAE_01707 | -
alpha-D-Glucose 6-phosphate ketol-isomerase | D-glucose-6-phosphate <-> beta-D-Glucose 6-phosphate | cytosol | 5.3.1.9 | BJKHBEAE_00894 or BJKHBEAE_01707 | -

Genes: BJKHBEAE_00894, BJKHBEAE_01707, BJKHBEAE_00380, BJKHBEAE_03281, BJKHBEAE_00916

Subsystem: 1,5-anhydrofructose degradation